AGORA2 Escherichia coli DEC6E: Purine catabolism
Organism: Escherichia coli DEC6E
16 reactions and 23 genes.

reaction | equation | compartment | EC | gene rule | PMID
5AIZCDC: 5aizc decarboxylase | 5-amino-1-(5-phospho-D-ribosyl)imidazole-4-carboxylate + H+ → 5-amino-1-(5-phospho-D-ribosyl)imidazole + CO2 | cytosol | 4.1.1.21 | (BB92_RS20580 and BB92_RS20585) or BB92_RS20585 or BB92_RS20580 | -
5HISAH: 5-Hydroxyisourate amidohydrolase | 5-Hydroxyisourate + H2O ⇌ 5-Hydroxy-2-oxo-4-ureido-2,5-dihydro-1H-imidazole-5-carboxylate + H+ | cytosol | - | BB92_RS17455 or WP_000126534.1 | -
ADA: Adenosine Deaminase | Adenosine + H2O + H+ → Inosine + Ammonium | cytosol | 3.5.4.4 | BB92_RS14340 or WP_000567490.1 | -
PUNP5: Purine-Nucleoside Phosphorylase (Inosine) | Inosine + phosphate ⇌ Hypoxanthine + alpha-D-Ribose 1-phosphate | cytosol | 2.4.2.1, 2.4.2.15 | BB92_RS00485 or BB92_RS10330 or (WP_000084573.1 or WP_000224879.1) | -
PUNP6: Purine-Nucleoside Phosphorylase (Deoxyinosine) | Deoxyinosine + phosphate ⇌ 2-Deoxy-D-ribose 1-phosphate + Hypoxanthine | cytosol | 2.4.2.1, 2.4.2.4 | BB92_RS00485 or BB92_RS10330 or (WP_000224879.1 or WP_000084573.1) | -
PUNP2: Purine-Nucleoside Phosphorylase (Deoxyadenosine) | 2-deoxyadenosine + phosphate ⇌ 2-Deoxy-D-ribose 1-phosphate + Adenine | cytosol | 2.4.2.1 | BB92_RS00485 or BB92_RS10330 or (WP_000084573.1 or WP_000224879.1) | -
PUNP4: Purine-Nucleoside Phosphorylase (Deoxyguanosine) | Deoxyguanosine + phosphate ⇌ 2-Deoxy-D-ribose 1-phosphate + Guanine | cytosol | 2.4.2.1, 2.4.2.4 | BB92_RS00485 or BB92_RS10330 or (WP_000224879.1 or WP_000084573.1) | -
GUAD: Guanine Deaminase | Guanine + H2O + H+ → Ammonium + Xanthine | cytosol | 3.5.4.3 | (WP_001336279.1 or BB92_RS08270) or (WP_000567490.1 or BB92_RS14340) | -
XPPTr: Xanthine phosphoribosyltransferase, reversible | Diphosphate + Xanthosine 5-phosphate ⇌ 5-Phospho-alpha-D-ribose 1-diphosphate + Xanthine | cytosol | 2.4.2.22, 2.4.2.8 | BB92_RS22415 or BB92_RS21650 or WP_001291990.1 | -
r0502: Xanthine:NAD+ Oxidoreductase | H2O + NAD+ + Xanthine → H+ + NADH + Urate | cytosol | 1.17.1.4 | BB92_RS21595 or (BB92_RS08340 and BB92_RS08335 and BB92_RS08345) | -
PUNP3: Purine-Nucleoside Phosphorylase (Guanosine) | Guanosine + phosphate ⇌ Guanine + alpha-D-Ribose 1-phosphate | cytosol | 2.4.2.1, 2.4.2.15 | BB92_RS00485 or BB92_RS10330 or (WP_000224879.1 or WP_000084573.1) | -
PNSDOPRT: Purine nucleoside:orthophosphate ribosyltransferase | Nebularine + phosphate ⇌ Purine + alpha-D-Ribose 1-phosphate | cytosol | - | WP_000084573.1 or WP_000224879.1 | -
ADNUC: adenosine hydrolase | Adenosine + H2O → Adenine + D-ribose | cytosol | 3.2.2.8 | BB92_RS00285 or BB92_RS11500 | -
NTD11: 5-Nucleotidase (IMP) | H2O + IMP → Inosine + phosphate | cytosol | 3.1.3.5, 3.1.3.99 | BB92_RS20715 | -
URDGLYCD: ureidoglycolate dehydrogenase | NAD+ + (-)-Ureidoglycolate → H+ + NADH + Oxalureate | cytosol | 1.1.1.154 | BB92_RS20610 or BB92_RS20610 | -
URDGLYCR: (S)-urdglyc[c]:nad[c]P+ oxidoreductase | NADP+ + (-)-Ureidoglycolate ⇌ H+ + NADPH + Oxalureate | cytosol | 1.1.1.154 | BB92_RS20610 or BB92_RS20610 | -

Genes: BB92_RS20580, BB92_RS20585, BB92_RS17455, WP_000126534.1, BB92_RS14340, WP_000567490.1, BB92_RS00285, BB92_RS11500, WP_001336279.1, BB92_RS08270, BB92_RS20715, WP_000084573.1, WP_000224879.1, BB92_RS00485, BB92_RS10330, BB92_RS20610, BB92_RS22415, BB92_RS21650, WP_001291990.1, BB92_RS21595, BB92_RS08340, BB92_RS08335, BB92_RS08345